Pathway: Metabolic pathways - Bacillus anthracis CDC 684 (part 5 of 8)
KEGG pathway bah01100
Organism: Bacillus anthracis CDC 684 (Prokaryotes > Bacteria > Bacilli > Bacillus)
The steps and any description are KEGG's general ones. This genome's genes are matched to them by orthology.

Isoleucine biosynthesis, pyruvate => 2-oxobutanoate (module M00535, partly present)
(3) 2-Methylmaleate <=> D-erythro-3-Methylmalate. 2-Methylmaleate + H2O <=> D-erythro-3-Methylmalate (R03898, EC 4.2.1.35). Catalysed by 3-isopropylmalate/(R)-2-methylmalate dehydratase large subunit: leuC; 3-isopropylmalate/(R)-2-methylmalate dehydratase small subunit: leuD.
(4) D-erythro-3-Methylmalate <=> 2-Oxobutanoate. 2-Oxobutanoate + CO2 + NADH + H+ <=> D-erythro-3-Methylmalate + NAD+ (R00994, EC 1.1.1.85). Catalysed by 3-isopropylmalate dehydrogenase: leuB.

Serine biosynthesis, glycerate-3P => serine (module M00020, partly present)
(1) 3-Phospho-D-glycerate <=> 3-Phosphonooxypyruvate. 3-Phospho-D-glycerate + NAD+ <=> 3-Phosphonooxypyruvate + NADH + H+ (R01513, EC 1.1.1.95). Catalysed by D-3-phosphoglycerate dehydrogenase / 2-oxoglutarate reductase: BAMEG_1305.
(2) 3-Phosphonooxypyruvate <=> O-Phospho-L-serine. O-Phospho-L-serine + 2-Oxoglutarate <=> 3-Phosphonooxypyruvate + L-Glutamate (R04173, EC 2.6.1.52). Catalysed by phosphoserine aminotransferase: serC (BAMEG_1304).
(3) O-Phospho-L-serine <=> L-Serine. Reaction R00582. No gene is listed for this step.

Acylglycerol degradation (module M00098, partly present)
(1) Triacylglycerol <=> 1,2-Diacyl-sn-glycerol. Triacylglycerol + H2O <=> 1,2-Diacyl-sn-glycerol + Fatty acid (R02250, EC 3.1.1.3). Catalysed by triacylglycerol lipase: BAMEG_1988, BAMEG_5151.
(2) 1,2-Diacyl-sn-glycerol <=> 1-Acylglycerol. 1,2-Diacyl-sn-glycerol + H2O <=> 1-Acylglycerol + Fatty acid (R02687, EC 3.1.1.3). Catalysed by triacylglycerol lipase: BAMEG_1988, BAMEG_5151.
(3) 1-Acylglycerol <=> Glycerol. Reaction R01351. No gene is listed for this step.

Glycogen degradation, glycogen => glucose-6P (module M00855, partly present)
(1) Starch <=> D-Glucose 1-phosphate. Starch + Orthophosphate <=> Amylose + D-Glucose 1-phosphate (R02111, EC 2.4.1.1). Catalysed by glycogen phosphorylase: glgP (BAMEG_5152); pullulanase: BAMEG_1867, BAMEG_4983.
(2) D-Glucose 1-phosphate <=> D-Glucose 6-phosphate (R08639, EC 5.4.2.2). Catalysed by phosphoglucomutase: BAMEG_5210.

Guanine ribonucleotide degradation, GMP => Urate (module M00959, partly present)
(1) GMP <=> Guanosine. GMP + H2O <=> Guanosine + Orthophosphate (R01227, EC 3.1.3.5). Catalysed by 5'-nucleotidase: BAMEG_4361; 5'-nucleotidase / UDP-sugar diphosphatase: BAMEG_1448.
(2) Guanosine <=> Guanine. Guanosine + Orthophosphate <=> Guanine + alpha-D-Ribose 1-phosphate (R02147, EC 2.4.2.1). Catalysed by purine-nucleoside phosphorylase: BAMEG_4347; purine-nucleoside phosphorylase: deoD; purine-nucleoside/S-methyl-5'-thioadenosine phosphorylase / adenosine deaminase: BAMEG_0587.
(3) Guanine <=> Xanthine. Reaction R01676. No gene is listed for this step.
(4) Xanthine <=> Urate. Reaction R02103 or R02107. No gene is listed for this step.

GDP-Man biosynthesis, Man => GDP-Man (module M01015, partly present)
(1) D-Mannose <=> D-Mannose 6-phosphate. Reaction R01326. No gene is listed for this step.
(2) D-Mannose 6-phosphate <=> D-Mannose 1-phosphate (R01818, EC 5.4.2.8). Catalysed by mannose-1-phosphate guanylyltransferase / phosphomannomutase: BAMEG_4528.
(3) D-Mannose 1-phosphate <=> GDP-mannose. GTP + D-Mannose 1-phosphate <=> Diphosphate + GDP-mannose (R00885, EC 2.7.7.13). Catalysed by mannose-1-phosphate guanylyltransferase / phosphomannomutase: BAMEG_4528.

Further reactions
Propenoyl-CoA <=> Propanoyl-CoA. Propanoyl-CoA + NADP+ <=> Propenoyl-CoA + NADPH + H+ (R00919, EC 1.3.1.-). Catalysed by acrylyl-CoA reductase (NADPH): BAMEG_3773.
(S)-Methylmalonyl-CoA <=> (R)-Methylmalonyl-CoA. (R)-Methylmalonyl-CoA <=> (S)-Methylmalonyl-CoA (R02765, EC 5.1.99.1). Catalysed by methylmalonyl-CoA/ethylmalonyl-CoA epimerase: BAMEG_2680.
Catechol <=> 2-Hydroxymuconate semialdehyde. Catechol + Oxygen <=> 2-Hydroxymuconate semialdehyde (R00816, EC 1.13.11.2). Catalysed by catechol 2,3-dioxygenase: BAMEG_1045, BAMEG_4624, BAMEG_4625.
2-Hydroxymuconate <=> gamma-Oxalocrotonate (R03966, EC 5.3.2.6). Catalysed by 4-oxalocrotonate tautomerase: BAMEG_5670.
Acetaldehyde <=> Acetyl-CoA. Acetaldehyde + CoA + NAD+ <=> Acetyl-CoA + NADH + H+ (R00228, EC 1.2.1.10). Catalysed by acetaldehyde dehydrogenase / alcohol dehydrogenase: BAMEG_4636.
4-Methylcatechol <=> 2-Hydroxy-5-methyl-cis,cis-muconic semialdehyde. 4-Methylcatechol + Oxygen <=> 2-Hydroxy-5-methyl-cis,cis-muconic semialdehyde (R05295, EC 1.13.11.2). Catalysed by catechol 2,3-dioxygenase: BAMEG_1045, BAMEG_4624, BAMEG_4625.
2-Hydroxy-5-methyl-cis,cis-muconate <=> 2-Oxo-5-methyl-cis-muconate (R05389, EC 5.3.2.6). Catalysed by 4-oxalocrotonate tautomerase: BAMEG_5670.
3-Oxo-OPC8-CoA <=> OPC6-CoA. OPC6-CoA + Acetyl-CoA <=> CoA + 3-Oxo-OPC8-CoA (R07891, EC 2.3.1.16). Catalysed by acetyl-CoA acyltransferase: BAMEG_5302.
3-Oxo-OPC6-CoA <=> OPC4-CoA. OPC4-CoA + Acetyl-CoA <=> CoA + 3-Oxo-OPC6-CoA (R07895, EC 2.3.1.16). Catalysed by acetyl-CoA acyltransferase: BAMEG_5302.
3-Oxo-OPC4-CoA <=> (+)-7-Isojasmonic acid CoA. (+)-7-Isojasmonic acid CoA + Acetyl-CoA <=> CoA + 3-Oxo-OPC4-CoA (R07899, EC 2.3.1.16). Catalysed by acetyl-CoA acyltransferase: BAMEG_5302.
Pyruvate <=> Oxaloacetate. ATP + Pyruvate + HCO3- <=> ADP + Orthophosphate + Oxaloacetate (R00344, EC 6.4.1.1). Catalysed by pyruvate carboxylase: pyc (BAMEG_4200).
Acetoacetyl-CoA <=> (R)-3-Hydroxybutanoyl-CoA. (R)-3-Hydroxybutanoyl-CoA + NADP+ <=> Acetoacetyl-CoA + NADPH + H+ (R01977, EC 1.1.1.36). Catalysed by acetoacetyl-CoA reductase: phbB (BAMEG_3266).
(R)-3-Hydroxybutanoyl-CoA <=> Crotonoyl-CoA. (R)-3-Hydroxybutanoyl-CoA <=> Crotonoyl-CoA + H2O (R03027, EC 4.2.1.55). Catalysed by 3-hydroxybutyryl-CoA dehydratase: BAMEG_2661, BAMEG_3270.
(2S)-Ethylmalonyl-CoA <=> (2R)-Ethylmalonyl-CoA (R09979, EC 5.1.99.1). Catalysed by methylmalonyl-CoA/ethylmalonyl-CoA epimerase: BAMEG_2680.
2-Oxoglutarate <=> L-Glutamate. L-Glutamate + NADP+ + H2O <=> 2-Oxoglutarate + Ammonia + NADPH + H+ (R00248, EC 1.4.1.13). Catalysed by glutamate synthase (NADPH) large chain: BAMEG_4075.
D-Erythrose 4-phosphate + Glycerone phosphate <=> Sedoheptulose 1,7-bisphosphate. Sedoheptulose 1,7-bisphosphate <=> Glycerone phosphate + D-Erythrose 4-phosphate (R01829, EC 4.1.2.13). Catalysed by fructose-bisphosphate aldolase, class II: fba1, fba2.
5-Aminopentanoate <=> 5-Oxopentanoate. 5-Aminopentanoate + 2-Oxoglutarate <=> 5-Oxopentanoate + L-Glutamate (R02274, EC 2.6.1.48). Catalysed by 4-aminobutyrate aminotransferase / (S)-3-amino-2-methylpropionate transaminase / 5-aminovalerate transaminase: gabT.
5-Oxopentanoate <=> Glutarate. 5-Oxopentanoate + NAD+ + H2O <=> Glutarate + NADH + H+ (R02401, EC 1.2.1.20). Catalysed by succinate-semialdehyde dehydrogenase / glutarate-semialdehyde dehydrogenase: gabD.
L-Lysine <=> D-Lysine (R00460, EC 5.1.1.10). Catalysed by amino-acid racemase: BAMEG_2373, BAMEG_5039.
Hydroxypyruvate <=> D-Glycerate. D-Glycerate + NAD+ <=> Hydroxypyruvate + NADH + H+ (R01388, EC 1.1.1.81). Catalysed by glyoxylate/hydroxypyruvate/2-ketogluconate reductase: BAMEG_5192.
D-Glycerate <=> 2-Phospho-D-glycerate. D-Glycerate + ATP <=> 2-Phospho-D-glycerate + ADP (R08572, EC 2.7.1.165). Catalysed by glycerate 2-kinase: BAMEG_0183, BAMEG_2386.
2-Phosphoglycolate <=> Glycolate. 2-Phosphoglycolate + H2O <=> Glycolate + Orthophosphate (R01334, EC 3.1.3.18). Catalysed by phosphoglycolate phosphatase: BAMEG_0383, BAMEG_2363, BAMEG_2376.
Glycolate + Oxygen <=> Glyoxylate + Hydrogen peroxide (R00475, EC 1.1.3.15). Catalysed by glycolate dehydrogenase FAD-linked subunit: glcD (BAMEG_3288); glycolate dehydrogenase iron-sulfur subunit: BAMEG_3289.
Hydroxypyruvate <=> D-Glycerate. D-Glycerate + NADP+ <=> Hydroxypyruvate + NADPH + H+ (R01392, EC 1.1.1.79, 1.1.1.81). Catalysed by glyoxylate/hydroxypyruvate/2-ketogluconate reductase: BAMEG_5192.
Uridine <=> alpha-D-Ribose 1-phosphate. Uridine + Orthophosphate <=> Uracil + alpha-D-Ribose 1-phosphate (R01876, EC 2.4.2.2). Catalysed by pyrimidine-nucleoside phosphorylase: pyn1 (BAMEG_2698), pyn2 (BAMEG_4346).
D-Ribulose 1-phosphate <=> Glycerone phosphate. D-Ribulose 1-phosphate <=> Glycerone phosphate + Glycolaldehyde (R12696, EC 4.1.2.17). Catalysed by L-fuculose-phosphate aldolase: BAMEG_0408.
2-Methoxy-6-all-trans-polyprenyl-1,4-benzoquinol <=> 5-Methoxy-2-methyl-3-(all-trans-polyprenyl)benzene-1,4-diol. S-Adenosyl-L-methionine + 2-Methoxy-6-all-trans-polyprenyl-1,4-benzoquinol <=> S-Adenosyl-L-homocysteine + 5-Methoxy-2-methyl-3-(all-trans-polyprenyl)benzene-1,4-diol (R09737, EC 2.1.1.201). Catalysed by demethylmenaquinone methyltransferase / 2-methoxy-6-polyprenyl-1,4-benzoquinol methylase: menG.
UDP-glucose <=> UDP-glucuronate. UDP-glucose + H2O + 2 NAD+ <=> UDP-glucuronate + 2 NADH + 2 H+ (R00286, EC 1.1.1.22). Catalysed by UDPglucose 6-dehydrogenase: ugd (BAMEG_5484), BAMEG_A0123.
Cob(II)yrinate a,c diamide <=> Adenosyl cobyrinate a,c diamide. 2 ATP + 2 Cob(II)yrinate a,c diamide + [Reduced NADPH---hemoprotein reductase] <=> 2 Triphosphate + 2 Adenosyl cobyrinate a,c diamide + [Oxidized NADPH---hemoprotein reductase] (R12184, EC 2.5.1.17). Catalysed by cob(I)alamin adenosyltransferase: BAMEG_3095.
2-Hydroxy-6-ketononatrienedioate <=> 2-Hydroxy-2,4-pentadienoate. 2-Hydroxy-6-ketononatrienedioate + H2O <=> 2-Hydroxy-2,4-pentadienoate + Fumarate (R06789, EC 3.7.1.14). Catalysed by 2-hydroxy-6-oxonona-2,4-dienedioate hydrolase: BAMEG_1284.
(3S)-3-Hydroxyadipyl-CoA <=> 3-Oxoadipyl-CoA. (3S)-3-Hydroxyadipyl-CoA + NAD+ <=> 3-Oxoadipyl-CoA + NADH + H+ (R06941, EC 1.1.1.157). Catalysed by 3-hydroxybutyryl-CoA dehydrogenase: BAMEG_5632.
3-Oxoadipyl-CoA <=> Succinyl-CoA. Succinyl-CoA + Acetyl-CoA <=> CoA + 3-Oxoadipyl-CoA (R00829, EC 2.3.1.16). Catalysed by acetyl-CoA acyltransferase: BAMEG_5302.
L-Galactose <=> L-Galactono-1,4-lactone. L-Galactose + NAD+ <=> L-Galactono-1,4-lactone + NADH + H+ (R07675, EC 1.1.1.122). Catalysed by D-threo-aldose 1-dehydrogenase: BAMEG_1164, BAMEG_5113.
Oxaloacetate <=> L-Aspartate. L-Aspartate + 2-Oxoglutarate <=> Oxaloacetate + L-Glutamate (R00355, EC 2.6.1.1). Catalysed by aspartate aminotransferase: aspB (BAMEG_3027).
N-Acetyl-L-citrulline <=> L-Citrulline. N-Acetyl-L-citrulline + H2O <=> Acetate + L-Citrulline (R09107, EC 3.5.1.16). Catalysed by acetylornithine deacetylase: BAMEG_2297.
Anthraniloyl-CoA <=> 2-Methylquinolin-4-ol. Anthraniloyl-CoA + 2 Malonyl-CoA <=> 2-Methylquinolin-4-ol + 3 CO2 + 3 CoA (R12049, EC 2.3.1.-). Catalysed by acyl carrier protein: acpP (BAMEG_0643).
Indoleglycerol phosphate <=> Indole. Indoleglycerol phosphate <=> Indole + D-Glyceraldehyde 3-phosphate (R02340, EC 4.2.1.20). Catalysed by tryptophan synthase alpha chain: trpA; tryptophan synthase beta chain: trpB.
2,3,4,5-Tetrahydrodipicolinate <=> LL-2,6-Diaminoheptanedioate. LL-2,6-Diaminoheptanedioate + 2-Oxoglutarate <=> 2,3,4,5-Tetrahydrodipicolinate + L-Glutamate + H2O (R07613, EC 2.6.1.83). Catalysed by LL-diaminopimelate aminotransferase: BAMEG_1701.
Acetate <=> Acetyl-CoA. ATP + Acetate + CoA <=> AMP + Diphosphate + Acetyl-CoA (R00235, EC 6.2.1.1). Catalysed by acetyl-CoA synthetase: BAMEG_2047, BAMEG_4928, acsA (BAMEG_4947).
5,10-Methylenetetrahydrofolate <=> 5-Methyltetrahydrofolate. 5-Methyltetrahydrofolate + NAD+ <=> 5,10-Methylenetetrahydrofolate + NADH + H+ (R07168, EC 1.5.1.54). Catalysed by methionine synthase / methylenetetrahydrofolate reductase (NADH): BAMEG_4513.
2-Oxo-3-hydroxy-4-phosphobutanoate <=> O-Phospho-4-hydroxy-L-threonine. O-Phospho-4-hydroxy-L-threonine + 2-Oxoglutarate <=> 2-Oxo-3-hydroxy-4-phosphobutanoate + L-Glutamate (R05085, EC 2.6.1.52). Catalysed by phosphoserine aminotransferase: serC.
L-4-Hydroxyphenylglycine + L-Arginine + L-Serine <=> Nocardicin G. 5 ATP + 3 L-4-Hydroxyphenylglycine + L-Arginine + L-Serine + H2O <=> 5 AMP + 5 Diphosphate + Nocardicin G + L-4-Hydroxyphenylglycyl-L-arginine (R10880). Catalysed by MbtH protein: BAMEG_2227.
2-Dehydro-3-deoxy-D-gluconate <=> 2-Dehydro-3-deoxy-6-phospho-D-gluconate. ATP + 2-Dehydro-3-deoxy-D-gluconate <=> ADP + 2-Dehydro-3-deoxy-6-phospho-D-gluconate (R01541, EC 2.7.1.45). Catalysed by 2-dehydro-3-deoxygluconokinase: BAMEG_5132.
D-Glyceraldehyde 3-phosphate <=> 3-Phospho-D-glycerate. D-Glyceraldehyde 3-phosphate + NADP+ + H2O <=> 3-Phospho-D-glycerate + NADPH + H+ (R01058, EC 1.2.1.9). Catalysed by glyceraldehyde-3-phosphate dehydrogenase (NADP+): gapN (BAMEG_3708).
Thiamin monophosphate <=> Thiamine. Thiamin monophosphate + H2O <=> Thiamine + Orthophosphate (R02135, EC 3.1.3.1, 3.1.3.100). Catalysed by alkaline phosphatase: BAMEG_1604, BAMEG_4611; ribosome biogenesis GTPase / thiamine phosphate phosphatase: rsgA_1 (BAMEG_0632), rsgA_2 (BAMEG_2578).
Thiamine <=> Thiamin diphosphate. ATP + Thiamine <=> AMP + Thiamin diphosphate (R00619, EC 2.7.6.2). Catalysed by thiamine pyrophosphokinase: BAMEG_0634.
2-trans,6-trans-Farnesal <=> Farnesoic acid. 2-trans,6-trans-Farnesal + NAD+ + H2O <=> Farnesoic acid + NADH + H+ (R08146, EC 1.2.1.3). Catalysed by aldehyde dehydrogenase (NAD+): dhaS, BAMEG_1765, BAMEG_3300.
L-Threonine <=> 2-Oxobutanoate. L-Threonine <=> 2-Oxobutanoate + Ammonia (R00996, EC 4.3.1.19). Catalysed by threonine dehydratase: tdcB (BAMEG_2132), ilvA (BAMEG_2738).
7,8-Dihydroneopterin 3'-triphosphate <=> 6-Pyruvoyltetrahydropterin. 7,8-Dihydroneopterin 3'-triphosphate <=> 6-Pyruvoyltetrahydropterin + Triphosphate (R04286, EC 4.2.3.12). Catalysed by 6-pyruvoyltetrahydropterin/6-carboxytetrahydropterin synthase: BAMEG_3235.
Ammonia <=> L-Glutamine. ATP + L-Glutamate + Ammonia <=> ADP + Orthophosphate + L-Glutamine (R00253, EC 6.3.1.2). Catalysed by glutamine synthetase: glnA (BAMEG_0800).
(2R)-3-Sulfolactate <=> 3-Sulfopyruvate. (2R)-3-Sulfolactate + NAD+ <=> 3-Sulfopyruvate + NADH + H+ (R07136, EC 1.1.1.37). Catalysed by malate dehydrogenase: mdh.
L-Arginine <=> L-Ornithine + Urea. L-Arginine + H2O <=> L-Ornithine + Urea (R00551, EC 3.5.3.1). Catalysed by arginase: rocF (BAMEG_0184).
L-Aspartate 4-semialdehyde <=> L-2,4-Diaminobutanoate. L-Glutamate + L-Aspartate 4-semialdehyde <=> 2-Oxoglutarate + L-2,4-Diaminobutanoate (R06977, EC 2.6.1.76). Catalysed by diaminobutyrate-2-oxoglutarate transaminase: BAMEG_1313.
L-Tyrosine <=> 3-(4-Hydroxyphenyl)pyruvate. L-Tyrosine + 2-Oxoglutarate <=> 3-(4-Hydroxyphenyl)pyruvate + L-Glutamate (R00734, EC 2.6.1.1, 2.6.1.9). Catalysed by aspartate aminotransferase: aspB; histidinol-phosphate aminotransferase: hisC2, hisC1.
3-(4-Hydroxyphenyl)pyruvate <=> Homogentisate. 3-(4-Hydroxyphenyl)pyruvate + Oxygen <=> Homogentisate + CO2 (R02521, EC 1.13.11.27). Catalysed by 4-hydroxyphenylpyruvate dioxygenase: hppD (BAMEG_0269).
Homogentisate <=> 4-Maleylacetoacetate. Homogentisate + Oxygen <=> 4-Maleylacetoacetate (R02519, EC 1.13.11.5). Catalysed by homogentisate 1,2-dioxygenase: BAMEG_0271.
Propanoyl-CoA <=> Propenoyl-CoA. Electron-transferring flavoprotein + Propanoyl-CoA <=> Reduced electron-transferring flavoprotein + Propenoyl-CoA (R04432, EC 1.3.8.1). Catalysed by butyryl-CoA dehydrogenase: BAMEG_5630.
3-Oxopropanoate <=> Acetyl-CoA. 3-Oxopropanoate + CoA + NAD+ <=> Acetyl-CoA + CO2 + NADH + H+ (R00705, EC 1.2.1.18, 1.2.1.27). Catalysed by malonate-semialdehyde dehydrogenase (acetylating) / methylmalonate-semialdehyde dehydrogenase: mmsA2 (BAMEG_2089), mmsA1 (BAMEG_2246).
3-Oxopropanoate <=> Acetyl-CoA. 3-Oxopropanoate + CoA + NADP+ <=> Acetyl-CoA + CO2 + NADPH + H+ (R00706, EC 1.2.1.18). Catalysed by malonate-semialdehyde dehydrogenase (acetylating) / methylmalonate-semialdehyde dehydrogenase: mmsA2, mmsA1.
O-Phospho-L-homoserine <=> L-Threonine. O-Phospho-L-homoserine + H2O <=> L-Threonine + Orthophosphate (R01466, EC 4.2.3.1). Catalysed by threonine synthase: thrC (BAMEG_2622).
Acetoacetate <=> (R)-3-Hydroxybutanoate. (R)-3-Hydroxybutanoate + NAD+ <=> Acetoacetate + NADH + H+ (R01361, EC 1.1.1.30). Catalysed by 3-hydroxybutyrate dehydrogenase: BAMEG_4288.
L-Serine <=> Pyruvate. L-Serine <=> Pyruvate + Ammonia (R00220, EC 4.3.1.17, 4.3.1.19). Catalysed by L-serine dehydratase: sdaAB1 (BAMEG_1315), sdaAA1 (BAMEG_1316), sdaAA2 (BAMEG_4400), sdaAB2 (BAMEG_4401); threonine dehydratase: tdcB, ilvA.
3-Aminopropanal <=> beta-Alanine. 3-Aminopropanal + NAD+ + H2O <=> beta-Alanine + NADH + H+ (R00904, EC 1.2.1.3). Catalysed by aldehyde dehydrogenase (NAD+): dhaS, BAMEG_1765, BAMEG_3300.
8-Amino-7-(carboxyamino)nonanoate <=> Dethiobiotin. 8-Amino-7-(carboxyamino)nonanoate + ATP <=> Dethiobiotin + ADP + Orthophosphate (R12934, EC 6.3.3.3). Catalysed by dethiobiotin synthetase: bioD.
UDP-N-acetyl-alpha-D-glucosamine <=> UDP-N-acetyl-2-amino-2-deoxy-D-glucuronate. UDP-N-acetyl-alpha-D-glucosamine + 2 NAD+ + H2O <=> UDP-N-acetyl-2-amino-2-deoxy-D-glucuronate + 2 NADH + 2 H+ (R00421, EC 1.1.1.136). Catalysed by UDP-N-acetyl-D-glucosamine dehydrogenase: BAMEG_4100.
Decaprenol phosphate + UDP-N-acetyl-D-glucosamine <=> GlcNAc-pyrophosphoryldecaprenol. UDP-N-acetyl-D-glucosamine + Decaprenol phosphate <=> UMP + GlcNAc-pyrophosphoryldecaprenol (R12075, EC 2.7.8.35). Catalysed by UDP-GlcNAc:undecaprenyl-phosphate/decaprenyl-phosphate GlcNAc-1-phosphate transferase: BAMEG_5485.
S-Adenosyl-L-methionine <=> S-Adenosyl-L-homocysteine. S-Adenosyl-L-methionine + DNA cytosine <=> S-Adenosyl-L-homocysteine + 5-Methylcytosine in DNA (R04858, EC 2.1.1.37). Catalysed by DNA (cytosine-5)-methyltransferase 1: BAMEG_0821.
1D-myo-Inositol 3-phosphate <=> myo-Inositol. 1D-myo-Inositol 3-phosphate + H2O <=> myo-Inositol + Orthophosphate (R01187, EC 3.1.3.25). Catalysed by myo-inositol-1(or 4)-monophosphatase: BAMEG_4211.
Glycerone <=> Glycerone phosphate. ATP + Glycerone <=> ADP + Glycerone phosphate (R01011, EC 2.7.1.29). Catalysed by triose/dihydroxyacetone kinase / FAD-AMP lyase (cyclizing): BAMEG_3604, BAMEG_3606.
UDP-alpha-D-galactose <=> UDP-glucose. UDP-glucose <=> UDP-alpha-D-galactose (R00291, EC 5.1.3.2). Catalysed by UDP-glucose 4-epimerase: BAMEG_0327, BAMEG_4099, galE1 (BAMEG_5551), galE2 (BAMEG_5748).
1-Acyl-sn-glycerol 3-phosphate <=> Phosphatidate. Phosphatidate + CoA <=> 1-Acyl-sn-glycerol 3-phosphate + Acyl-CoA (R02241, EC 2.3.1.51). Catalysed by 1-acyl-sn-glycerol-3-phosphate acyltransferase: BAMEG_0241, BAMEG_2354.
[Lipoyl-carrier protein E2]-N6-octanoyl-L-lysine <=> Enzyme N6-(dihydrolipoyl)lysine. [Lipoyl-carrier protein E2]-N6-octanoyl-L-lysine + [Fe-S] cluster scaffold protein carrying a [4Fe-4S]2+ cluster + 2 S-Adenosyl-L-methionine + 2 Reduced [2Fe-2S] ferredoxin + 8 H+ <=> Enzyme N6-(dihydrolipoyl)lysine + [Fe-S] cluster scaffold protein + 2 Hydrogen sulfide + 4 Fe2+ + 2 L-Methionine + 2 5'-Deoxyadenosine + 2 Oxidized [2Fe-2S] ferredoxin (R12423, EC 2.8.1.8). Catalysed by lipoyl synthase: lipA.
2,5-Dioxopentanoate <=> 2-Oxoglutarate. 2,5-Dioxopentanoate + NADP+ + H2O <=> 2-Oxoglutarate + NADPH + H+ (R00264, EC 1.2.1.3). Catalysed by aldehyde dehydrogenase (NAD+): dhaS, BAMEG_1765, BAMEG_3300.
1,6-Anhydro-N-acetyl-beta-muramate <=> N-Acetylmuramic acid 6-phosphate. ATP + 1,6-Anhydro-N-acetyl-beta-muramate + H2O <=> ADP + N-Acetylmuramic acid 6-phosphate (R12755, EC 2.7.1.170). Catalysed by anhydro-N-acetylmuramic acid kinase: BAMEG_2136.
Chorismate <=> Prephenate (R01715, EC 5.4.99.5). Catalysed by 3-deoxy-7-phosphoheptulonate synthase / chorismate mutase: BAMEG_1645.
Prephenate <=> Phenylpyruvate. Prephenate <=> Phenylpyruvate + H2O + CO2 (R01373, EC 4.2.1.51). Catalysed by prephenate dehydratase: pheA (BAMEG_4700).
Phenylpyruvate <=> L-Phenylalanine. L-Phenylalanine + 2-Oxoglutarate <=> Phenylpyruvate + L-Glutamate (R00694, EC 2.6.1.1, 2.6.1.9). Catalysed by aspartate aminotransferase: aspB; histidinol-phosphate aminotransferase: hisC2, hisC1.
Prephenate <=> 3-(4-Hydroxyphenyl)pyruvate. Prephenate + NAD+ <=> 3-(4-Hydroxyphenyl)pyruvate + CO2 + NADH + H+ (R01728, EC 1.3.1.12). Catalysed by prephenate dehydrogenase: tyrA (BAMEG_1648).
alpha-D-Glucose 6-phosphate <=> D-Glucose 1-phosphate. D-Glucose 1-phosphate <=> alpha-D-Glucose 6-phosphate (R00959, EC 5.4.2.2). Catalysed by phosphoglucomutase: BAMEG_5210.
Fe-coproporphyrin III <=> Heme. Fe-coproporphyrin III + 2 S-Adenosyl-L-methionine <=> Heme + 2 CO2 + 2 5'-Deoxyadenosine + 2 L-Methionine (R12002, EC 1.3.98.6). Catalysed by AdoMet-dependent heme synthase: BAMEG_2719.
L-Ornithine <=> D-Ornithine (R00672, EC 5.1.1.10). Catalysed by amino-acid racemase: BAMEG_2373, BAMEG_5039.
L-Arogenate <=> L-Phenylalanine. L-Arogenate <=> L-Phenylalanine + H2O + CO2 (R00691, EC 4.2.1.51). Catalysed by prephenate dehydratase: pheA.
L-Glutamate 5-semialdehyde <=> L-Glutamate. L-Glutamate 5-semialdehyde + NADP+ + H2O <=> L-Glutamate + NADPH + H+ (R13148, EC 1.2.1.88). Catalysed by 1-pyrroline-5-carboxylate dehydrogenase: BAMEG_0366.
Nitrate <=> Nitrite. Nitrate + Hydroquinone <=> Nitrite + Quinone + H2O (R09497, EC 1.7.5.1). Catalysed by nitrate reductase / nitrite oxidoreductase, alpha subunit: narG; nitrate reductase / nitrite oxidoreductase, beta subunit: narH; nitrate reductase gamma subunit: narI.
Hexadecanoic acid <=> Palmitoyl-CoA. ATP + Hexadecanoic acid + CoA <=> AMP + Palmitoyl-CoA + Diphosphate (R01280, EC 6.2.1.3). Catalysed by long-chain-fatty-acid---CoA ligase: BAMEG_3485, fadD (BAMEG_4797).
Ubiquinone + NADH + H+ => Ubiquinol + NAD+. Ubiquinone + NADH + H+ + 4 H+ <=> Ubiquinol + NAD+ + 4 H+ (R11945, EC 7.1.1.2). Catalysed by NADH-quinone oxidoreductase subunit A: nuoA (BAMEG_5589); NADH-quinone oxidoreductase subunit B: nuoB (BAMEG_5588); NADH-quinone oxidoreductase subunit C: BAMEG_5587; NADH-quinone oxidoreductase subunit D: nuoD (BAMEG_5586); NADH-quinone oxidoreductase subunit H: nuoH (BAMEG_5585); NADH-quinone oxidoreductase subunit I: nuoI (BAMEG_5584); NADH-quinone oxidoreductase subunit J: nuoJ (BAMEG_5583); NADH-quinone oxidoreductase subunit K: nuoK (BAMEG_5582); NADH-quinone oxidoreductase subunit L: nuoL (BAMEG_5581); NADH-quinone oxidoreductase subunit M: nuoM (BAMEG_5580); NADH-quinone oxidoreductase subunit N: nuoN (BAMEG_5579).
D-Ribose 5-phosphate <=> 5-Phospho-alpha-D-ribose 1-diphosphate. ATP + D-Ribose 5-phosphate <=> AMP + 5-Phospho-alpha-D-ribose 1-diphosphate (R01049, EC 2.7.6.1). Catalysed by ribose-phosphate pyrophosphokinase: prsA (BAMEG_0060).
D-Ribose 5-phosphate + D-Glyceraldehyde 3-phosphate + L-Glutamine <=> Pyridoxal phosphate. D-Ribose 5-phosphate + D-Glyceraldehyde 3-phosphate + L-Glutamine <=> Pyridoxal phosphate + L-Glutamate + 3 H2O + Orthophosphate (R10089, EC 4.3.3.6). Catalysed by pyridoxal 5'-phosphate synthase pdxS subunit: BAMEG_0016; pyridoxal 5'-phosphate synthase pdxT subunit: BAMEG_0017.
2-Oxoadipate <=> Glutaryl-CoA. 2-Oxoadipate + CoA + NAD+ <=> Glutaryl-CoA + CO2 + NADH + H+ (R01933, EC 1.2.1.-). Catalysed by dihydrolipoyl dehydrogenase: acoL, pdhD, bfmbC; 2-oxoglutarate dehydrogenase E2 component (dihydrolipoamide succinyltransferase): odhB.
Malonyl-[acyl-carrier protein] + Hexadecanoyl-[acp] <=> 3-Oxostearoyl-[acp]. Hexadecanoyl-[acp] + Malonyl-[acyl-carrier protein] <=> 3-Oxostearoyl-[acp] + Acyl-carrier protein + CO2 (R07762, EC 2.3.1.179). Catalysed by 3-oxoacyl-[acyl-carrier-protein] synthase II: fabF.
3-Oxostearoyl-[acp] <=> (3R)-3-Hydroxyoctadecanoyl-[acyl-carrier protein]. 3-Oxostearoyl-[acp] + NADPH + H+ <=> (3R)-3-Hydroxyoctadecanoyl-[acyl-carrier protein] + NADP+ (R07763, EC 1.1.1.100). Catalysed by 3-oxoacyl-[acyl-carrier protein] reductase: BAMEG_0204, fabG, BAMEG_0709, BAMEG_1020, BAMEG_1188, BAMEG_1241, BAMEG_1408, BAMEG_2744, BAMEG_4906.
(3R)-3-Hydroxyoctadecanoyl-[acyl-carrier protein] <=> (2E)-Octadecenoyl-[acp]. (3R)-3-Hydroxyoctadecanoyl-[acyl-carrier protein] <=> (2E)-Octadecenoyl-[acp] + H2O (R07764, EC 2.3.1.-, 4.2.1.-). Catalysed by 3-hydroxyacyl-[acyl-carrier-protein] dehydratase: BAMEG_1700, fabZ.
(2E)-Octadecenoyl-[acp] <=> Octadecanoyl-[acyl-carrier protein]. (2E)-Octadecenoyl-[acp] + NADH + H+ <=> Octadecanoyl-[acyl-carrier protein] + NAD+ (R07765, EC 1.3.1.9). Catalysed by enoyl-[acyl-carrier protein] reductase I: fabI.
Octanoic acid <=> [Lipoyl-carrier protein E2]-N6-octanoyl-L-lysine. ATP + Octanoic acid + Lipoyl-carrier protein E2 <=> [Lipoyl-carrier protein E2]-N6-octanoyl-L-lysine + AMP + Diphosphate (R12429, EC 6.3.1.20). Catalysed by lipoate---protein ligase: BAMEG_3487.
Retinol <=> Retinal. Retinol + NAD+ <=> Retinal + NADH + H+ (R02124, EC 1.1.1.1). Catalysed by alcohol dehydrogenase: BAMEG_1066, BAMEG_2009, BAMEG_2374; S-(hydroxymethyl)glutathione dehydrogenase / alcohol dehydrogenase: BAMEG_1479; alcohol dehydrogenase, propanol-preferring: BAMEG_2328.
CoA <=> Acyl-carrier protein. CoA + Apo-[acyl-carrier protein] <=> Adenosine 3',5'-bisphosphate + Acyl-carrier protein (R01625, EC 2.7.8.7, 2.7.8.-). Catalysed by holo-[acyl-carrier protein] synthase: acpS (BAMEG_0279); 4'-phosphopantetheinyl transferase: BAMEG_2225.
Butanoyl-CoA <=> Acetoacetyl-CoA. Butanoyl-CoA + Acetoacetate <=> Butanoic acid + Acetoacetyl-CoA (R01365, EC 2.8.3.9). Catalysed by acetate CoA/acetoacetate CoA-transferase alpha subunit: atoD (BAMEG_2299); acetate CoA/acetoacetate CoA-transferase beta subunit: BAMEG_2298.
Acetoacetyl-CoA <=> Acetoacetate. Acetoacetyl-CoA + Acetate <=> Acetoacetate + Acetyl-CoA (R01359, EC 2.8.3.8). Catalysed by acetate CoA/acetoacetate CoA-transferase alpha subunit: atoD; acetate CoA/acetoacetate CoA-transferase beta subunit: BAMEG_2298.
Acetoacetyl-CoA <=> (S)-3-Hydroxybutanoyl-CoA. (S)-3-Hydroxybutanoyl-CoA + NADP+ <=> Acetoacetyl-CoA + NADPH + H+ (R01976, EC 1.1.1.157). Catalysed by 3-hydroxybutyryl-CoA dehydrogenase: BAMEG_5632.
(R)-3-Hydroxybutanoyl-CoA <=> Poly-beta-hydroxybutyrate. n (R)-3-Hydroxybutanoyl-CoA <=> Poly-beta-hydroxybutyrate + n CoA (R04254, EC 2.3.1.304). Catalysed by poly[(R)-3-hydroxyalkanoate] polymerase subunit PhaC: phaC (BAMEG_3265).
3-Oxopropanoate <=> beta-Alanine. beta-Alanine + 2-Oxoglutarate <=> 3-Oxopropanoate + L-Glutamate (R00908, EC 2.6.1.19). Catalysed by 4-aminobutyrate aminotransferase / (S)-3-amino-2-methylpropionate transaminase / 5-aminovalerate transaminase: gabT.
Propanoyl-CoA <=> Propanoyl phosphate. Propanoyl-CoA + Orthophosphate <=> Propanoyl phosphate + CoA (R00921, EC 2.3.1.8). Catalysed by phosphate acetyltransferase: pta.
Propanoyl-CoA <=> 2-Methylacetoacetyl-CoA. Propanoyl-CoA + Acetyl-CoA <=> CoA + 2-Methylacetoacetyl-CoA (R00927, EC 2.3.1.16). Catalysed by acetyl-CoA acyltransferase: BAMEG_5302.
Propanoyl-CoA <=> Enzyme N6-(S-propyldihydrolipoyl)lysine. Propanoyl-CoA + Enzyme N6-(dihydrolipoyl)lysine <=> CoA + Enzyme N6-(S-propyldihydrolipoyl)lysine (R10998, EC 2.3.1.168). Catalysed by 2-oxoisovalerate dehydrogenase E2 component (dihydrolipoyl transacylase): bfmbB.
Fumarate <=> L-Aspartate. L-Aspartate <=> Fumarate + Ammonia (R00490, EC 4.3.1.1). Catalysed by aspartate ammonia-lyase: aspA3 (BAMEG_1476), aspA2 (BAMEG_2792), aspA1 (BAMEG_3977).
L-Glutamate <=> L-Glutamine. L-Glutamine + H2O <=> L-Glutamate + Ammonia (R00256, EC 3.5.1.2, 6.3.5.5). Catalysed by glutaminase: glsA2 (BAMEG_1455), glsA1 (BAMEG_4109); carbamoyl-phosphate synthase large subunit: carB; carbamoyl-phosphate synthase small subunit: BAMEG_0605; phosphoribosylformylglycinamidine synthase subunit PurQ / glutaminase: purQ.
2-Oxoglutaramate <=> 2-Oxoglutarate. 2-Oxoglutaramate + H2O <=> 2-Oxoglutarate + Ammonia (R00269, EC 3.5.1.3). Catalysed by omega-amidase: BAMEG_4293.
L-Glutamate <=> D-Glutamate (R00260, EC 5.1.1.3). Catalysed by glutamate racemase: racE1 (BAMEG_3710), racE2 (BAMEG_4753).
2-Oxoglutarate <=> L-Glutamate. 2 L-Glutamate + NADP+ <=> L-Glutamine + 2-Oxoglutarate + NADPH + H+ (R00114, EC 1.4.1.13). Catalysed by glutamate synthase (NADPH) large chain: BAMEG_4075.
L-Glutamate <=> (S)-1-Pyrroline-5-carboxylate. (S)-1-Pyrroline-5-carboxylate + NAD+ + 2 H2O <=> L-Glutamate + NADH + H+ (R00707, EC 1.2.1.88). Catalysed by 1-pyrroline-5-carboxylate dehydrogenase: BAMEG_0366.
2-Oxoglutarate <=> L-Glutamate. L-Glutamate + NAD+ + H2O <=> 2-Oxoglutarate + Ammonia + NADH + H+ (R00243, EC 1.4.1.2). Catalysed by glutamate dehydrogenase: gudB (BAMEG_3081).
Glyoxylate <=> Glycolate. Glycolate + NADP+ <=> Glyoxylate + NADPH + H+ (R00465, EC 1.1.1.79). Catalysed by glyoxylate/hydroxypyruvate/2-ketogluconate reductase: BAMEG_5192.
(4R)-4-Hydroxy-2-oxoglutarate <=> L-erythro-4-Hydroxyglutamate. L-erythro-4-Hydroxyglutamate + 2-Oxoglutarate <=> (4R)-4-Hydroxy-2-oxoglutarate + L-Glutamate (R05052, EC 2.6.1.1). Catalysed by aspartate aminotransferase: aspB.
L-erythro-4-Hydroxyglutamate <=> L-1-Pyrroline-3-hydroxy-5-carboxylate. L-1-Pyrroline-3-hydroxy-5-carboxylate + NAD+ + 2 H2O <=> L-erythro-4-Hydroxyglutamate + NADH + H+ (R04444, EC 1.2.1.88). Catalysed by 1-pyrroline-5-carboxylate dehydrogenase: BAMEG_0366.
L-erythro-4-Hydroxyglutamate <=> L-1-Pyrroline-3-hydroxy-5-carboxylate. L-1-Pyrroline-3-hydroxy-5-carboxylate + NADP+ + 2 H2O <=> L-erythro-4-Hydroxyglutamate + NADPH + H+ (R04445, EC 1.2.1.88). Catalysed by 1-pyrroline-5-carboxylate dehydrogenase: BAMEG_0366.
L-erythro-4-Hydroxyglutamate <=> L-4-Hydroxyglutamate semialdehyde. L-erythro-4-Hydroxyglutamate + NADH + H+ <=> L-4-Hydroxyglutamate semialdehyde + NAD+ + H2O (R05051, EC 1.2.1.88). Catalysed by 1-pyrroline-5-carboxylate dehydrogenase: BAMEG_0366.
